N-acetyl-D-galactosamine degradation in an organism or community that the file does not name
Subsystem of output_orthofinder_from_UTI89 (PaulineGHG/aucomana), a genome-scale metabolic model of an organism or community that the file does not name. It holds 4 reactions and 8 genes.

reaction | equation | compartment | EC | gene rule | PMID
N-acetylglucosamine-6-phosphate deacetylase | H2O + N-acetyl-D-galactosamine 6-phosphate → D-galactosamine 6-phosphate + acetate | cytosol | - | (ECIAI1_0655) or (ECIAI1_3285) | -
putative tagatose-6-phosphate ketose/aldose isomerase | D-galactosamine 6-phosphate + H2O → D-tagatofuranose 6-phosphate + ammonium | cytosol | - | ECIAI1_3286 | -
putative tagatose 6-phosphate kinase GatZ | D-tagatofuranose 6-phosphate + ATP → H+ + D-tagatofuranose 1,6-bisphosphate + ADP | cytosol | - | (ECIAI1_3280) or (ECIAI1_2169) | -
tagatose-bisphosphate aldolase GatY | D-tagatofuranose 1,6-bisphosphate → glycerone phosphate + D-glyceraldehyde 3-phosphate | cytosol | - | (ECIAI1_2170) or (ECIAI1_4081) or (ECIAI1_3287) or (ECIAI1_2170) or (ECIAI1_3287) | -

Genes: ECIAI1_0655, ECIAI1_3285, ECIAI1_3286, ECIAI1_2170, ECIAI1_4081, ECIAI1_3287, ECIAI1_3280, ECIAI1_2169